# Cardiolipin Biosynthesis CL(22:6(4Z,7Z,10Z,13Z,16Z,19Z)/16:1(9Z)/16:0/18:2(9Z,12Z)) (SMP0317178)

Organism: Mus musculus
Category: Metabolite Pathway / Metabolic

## Summary
Cardiolipin (CL) is an important component of the inner mitochondrial membrane where it constitutes about 20% of the total lipid composition. It is essential for the optimal function of numerous enzymes that are involved in mitochondrial energy metabolism (Wikipedia). Cardiolipin biosynthesis occurs mainly in the mitochondria, but there also exists an alternative synthesis route for CDP-diacylglycerol that takes place in the endoplasmic reticulum. This second route may supplement this pathway. All membrane-localized enzymes are coloured dark green in the image. First, dihydroxyacetone phosphate (or glycerone phosphate) from glycolysis is used by the cytosolic enzyme glycerol-3-phosphate dehydrogenase [NAD(+)] to synthesize sn-glycerol 3-phosphate. Second, the mitochondrial outer membrane enzyme glycerol-3-phosphate acyltransferase esterifies an acyl-group to the sn-1 position of sn-glycerol 3-phosphate to form 1-acyl-sn-glycerol 3-phosphate (lysophosphatidic acid or LPA). Third, the enzyme 1-acyl-sn-glycerol-3-phosphate acyltransferase converts LPA into phosphatidic acid (PA or 1,2-diacyl-sn-glycerol 3-phosphate) by esterifying an acyl-group to the sn-2 position of the glycerol backbone. PA is then transferred to the inner mitochondrial membrane to continue cardiolipin synthesis. Fourth, magnesium-dependent phosphatidate cytidylyltransferase catalyzes the conversion of PA into CDP-diacylglycerol. Fifth, CDP-diacylglycerol--glycerol-3-phosphate 3-phosphatidyltransferase synthesizes phosphatidylglycerophosphate (PGP). Sixth, phosphatidylglycerophosphatase and protein-tyrosine phosphatase dephosphorylates PGP to form phosphatidylglycerol (PG). Last, cardiolipin synthase catalyzes the synthesis of cardiolipin by transferring a phosphatidyl group from a second CDP-diacylglycerol to PG. It requires a divalent metal cation cofactor.

## References
PMID 3027100, PMID 3755721, PMID 3015943, PMID 1721057, PMID 16682971, PMID 16141072